Organism: Rattus norvegicus
Category: Metabolic

Description:
A triglyceride (TG, triacylglycerol, TAG, or triacylglyceride) is an ester derived from glycerol and three fatty acids. Triglycerides are the main constituents of body fat in humans and other animals, as well as vegetable fat. They are also present in the blood to enable the bidirectional transference of adipose fat and blood glucose from the liver, and are a major component of human skin oils (Wikipedia). De novo biosynthesis of triglycerides is also known as the phosphatidic acid pathway, and it is mainly associated with the liver and adipose tissue. All membrane-localized enzymes are coloured dark green in the image. First, dihydroxyacetone phosphate (or glycerone phosphate) from glycolysis is used by the cytosolic enzyme glycerol-3-phosphate dehydrogenase [NAD(+)] to synthesize sn-glycerol 3-phosphate. Second, the mitochondrial outer membrane enzyme glycerol-3-phosphate acyltransferase esterifies an acyl-group to the sn-1 position of sn-glycerol 3-phosphate to form 1-acyl-sn-glycerol 3-phosphate (lysophosphatidic acid or LPA). The next three steps are localized to the endoplasmic reticulum membrane. The enzyme 1-acyl-sn-glycerol-3-phosphate acyltransferase converts LPA into phosphatidic acid (1,2-diacyl-sn-glycerol 3-phosphate) by esterifying an acyl-group to the sn-2 position of the glycerol backbone. Next, magnesium-dependent phosphatidate phosphatase catalyzes the conversion of phosphatidic acid into diacylglycerol. Last, the enzyme diacylglycerol O-acyltransferase synthesizes triacylglycerol from diacylglycerol and a fatty acyl-CoA.

Proteins:
Glycerol-3-phosphate dehydrogenase [NAD(+)] (Gpd1l, D3ZAP9); Glycerol-3-phosphate acyltransferase 2, mitochondrial (Gpat2, D3ZI76); 1-acylglycerol-3-phosphate O-acyltransferase 1; Lipin 2; Diacylglycerol O-acyltransferase 1 (Dgat1, Q9ERM3)

Metabolites:
Anteisotridecanoyl-CoA; Coenzyme A; DG(i-21:0/a-13:0/0:0); Dihydroxyacetone phosphate; Glycerol 3-phosphate; Hydrogen Ion; Isoheneicosanoyl-CoA; Isotridecanoyl-CoA; LPA(i-21:0/0:0); NAD; NADH; PA(i-21:0/a-13:0); Phosphate; TG(i-21:0/a-13:0/i-13:0); Water

Steps:
1. NADH + Dihydroxyacetone phosphate + Hydrogen Ion => NAD + Glycerol 3-phosphate; enzyme: Glycerol-3-phosphate dehydrogenase [NAD(+)], cytoplasmic (Gpd1l)
2. Isoheneicosanoyl-CoA + Glycerol 3-phosphate => Coenzyme A + LPA(i-21:0/0:0); enzyme: Glycerol-3-phosphate acyltransferase 2, mitochondrial (Gpat2)
3. Transport: LPA(i-21:0/0:0) [Mitochondrial Outer Membrane] => LPA(i-21:0/0:0) [Endoplasmic Reticulum Membrane]
4. Anteisotridecanoyl-CoA + LPA(i-21:0/0:0) => Coenzyme A + PA(i-21:0/a-13:0); enzyme: 1-acylglycerol-3-phosphate O-acyltransferase 1
5. Water + PA(i-21:0/a-13:0) => DG(i-21:0/a-13:0/0:0) + Phosphate; enzyme: Lipin 2
6. DG(i-21:0/a-13:0/0:0) + Isotridecanoyl-CoA => Coenzyme A + TG(i-21:0/a-13:0/i-13:0); enzyme: Diacylglycerol O-acyltransferase (Dgat1)

Linked pathways:
Glycolysis via Dihydroxyacetone phosphate

Pathway: De Novo Triacylglycerol Biosynthesis TG(i-21:0/a-13:0/i-13:0) (SMP0107686, PW108727)